CH (cumbof/muODE): adenine and adenosine salvage III
Organism: an organism or community that the file does not name
20 reactions and 3 genes.

- H2O + H+ + Adenosine => NH3 + Inosine in the cytosol. Adenosine aminohydrolase (EC 3.5.4.4), encoded by CP036523_1_1076.
- Phosphate + Inosine <=> Ribose 1-phosphate + HYXN in the cytosol. inosine:phosphate alpha-D-ribosyltransferase (EC 2.4.2.1), encoded by CP036523_1_1600.
- PRPP + HYXN => PPi + H+ + IMP in the cytosol. IMP:diphosphate phospho-D-ribosyltransferase (EC 2.4.2.8), no gene assigned.
- Phosphate + Deoxyinosine <=> HYXN + deoxyribose-1-phosphate in the cytosol. Deoxyinosine:orthophosphate ribosyltransferase (EC 2.4.2.1), encoded by CP036523_1_1600.
- Phosphate + Deoxyguanosine <=> Guanine + deoxyribose-1-phosphate in the cytosol. Deoxyguanosine:orthophosphate ribosyltransferase (EC 2.4.2.1), encoded by CP036523_1_1600.
- PRPP + Guanine => PPi + H+ + GMP in the cytosol. GMP:diphosphate 5-phospho-alpha-D-ribosyltransferase (EC 2.4.2.7), encoded by CP036523_1_1792.
- Phosphate + Guanosine <=> Ribose 1-phosphate + Guanine in the cytosol. guanosine:phosphate alpha-D-ribosyltransferase (EC 2.4.2.1), encoded by CP036523_1_1600.
- Phosphate + Adenosine <=> Adenine + Ribose 1-phosphate in the cytosol. Adenosine:phosphate alpha-D-ribosyltransferase (EC 2.4.2.1), encoded by CP036523_1_1600.
- PRPP + Adenine => PPi + H+ + AMP in the cytosol. AMP:diphosphate phospho-D-ribosyltransferase (EC 2.4.2.7), encoded by CP036523_1_1792.
- Phosphate + Deoxyadenosine <=> Adenine + deoxyribose-1-phosphate in the cytosol. Deoxyadenosine:orthophosphate ribosyltransferase (EC 2.4.2.1), encoded by CP036523_1_1600.
- Phosphate + Deoxyuridine <=> Uracil + deoxyribose-1-phosphate in the cytosol. deoxyuridine:orthophosphate 2-deoxy-D-ribosyltransferase (EC 2.4.2.1), encoded by CP036523_1_1600.
- Phosphate + Nebularine <=> Ribose 1-phosphate + Purine in the cytosol. purine-nucleoside:phosphate ribosyltransferase (EC 2.4.2.1), encoded by CP036523_1_1600.
- Phosphate + N-Ribosylnicotinamide => H+ + Ribose 1-phosphate + Nicotinamide in the cytosol. N-Ribosylnicotinamide:orthophosphate ribosyltransferase (EC 2.4.2.1), encoded by CP036523_1_1600.
- Phosphate + Nicotinate D-ribonucleoside => H+ + Ribose 1-phosphate + Niacin in the cytosol. Nicotinate D-ribonucleoside:orthophosphate ribosyltransferase (EC 2.4.2.1), encoded by CP036523_1_1600.
- Phosphate + Xanthosine => Ribose 1-phosphate + XAN in the cytosol. Xanthosine:orthophosphate ribosyltransferase (EC 2.4.2.1), encoded by CP036523_1_1600.
- PRPP + XAN => PPi + H+ + XMP in the cytosol. XMP:pyrophosphate phosphoribosyltransferase (EC 2.4.2.22), no gene assigned.
- H2O + H+ + Deoxyadenosine => NH3 + Deoxyinosine in the cytosol. Deoxyadenosine aminohydrolase (EC 3.5.4.4), encoded by CP036523_1_1076.
- PRPP + Mercaptopurine <=> PPi + 6-Thioinosine 5'-monophosphate in the cytosol. 6-thioinosine 5'-monophosphate:diphosphate phospho-D-ribosyltransferase (EC 2.4.2.8), no gene assigned.
- PRPP + 6-Methylmercaptopurine => PPi + 6-Methylthioinosine-5'-monophosphate in the cytosol. 6-methylthiopurine 5'-monophosphate ribonucleotide:diphosphate phospho-D-ribosyltransferase (EC 2.4.2.8), no gene assigned.
- PRPP + Thioguanine <=> PPi + 6-Thioguanosine monophosphate in the cytosol. 6-thioguanosine monophosphate:diphosphate phospho-D-ribosyltransferase (EC 2.4.2.8), no gene assigned.